# Quorum sensing - Corynebacterium diphtheriae NCTC 13129
KEGG pathway cdi02024
Organism: Corynebacterium diphtheriae NCTC 13129 (Prokaryotes > Bacteria > Actinomycetota > Corynebacterium)
Derived from the reference map by orthology, which does not show that the pathway is active here.
Class: Cellular Processes > Cellular community - prokaryotes

Quorum sensing (QS) is a regulatory system that allows bacteria to share information about cell density and adjust gene expression accordingly. All QS bacteria produce and release chemical signal molecules called autoinducers (AIs) that increase in concentration as a function of cell density. The most commonly studied AIs belong to one of the following three categories: acylated homoserine lactones, also referred to as AI-1, used by Gram-negative bacteria; peptide signals, used by Gram-positive bacteria; and AI-2, used by both Gram-negative and Gram-positive bacteria. QS can be divided into at least 4 steps: production of AIs by the bacterial cell; release of AIs, either actively or passively, into the surrounding environment; recognition of AIs by specific receptors; and leading to changes in gene regulation once they exceed a threshold concentration. The processes controlled by QS include virulence, competence, conjugation, antibiotic production, motility, sporulation, and biofilm formation.

[Genes]
* trpE (DIP2352): anthranilate synthase component I [K01657; EC 4.1.3.27]
* trpG (DIP2353): anthranilate synthase component II [K01658; EC 4.1.3.27]
* aroH (DIP1616): phospho-2-dehydro-3-deoxyheptonate aldolase [K01626; EC 2.5.1.54]
* DIP1725: Putative long-chain-fatty-acid-CoA ligase [K01897; EC 6.2.1.3]
* DIP0387: Putative ligase [K01897; EC 6.2.1.3]
* DIP0386: Putative ligase [K01897; EC 6.2.1.3]
* DIP0303: Putative transcription regulator [K10914]
* ribD (DIP1319): Putative riboflavin biosynthesis protein [K11752; EC 3.5.4.26, 1.1.1.193]
* DIP0956: Putative peptide transport system secreted protein [K15580]
* DIP0957: Putative peptide transport system membrane protein [K15581]
* DIP0958: Putative peptide transport system membrane protein [K15582]
* DIP0959: Putative peptide ABC transport system ATP-binding protein [K10823, K15583]
* DIP1740: Putative ABC transport system solute-binding secreted protein [K02035]
* DIP2162: Putative ABC transport system, solute-binding protein [K02035]
* DIP1370: Conserved hypothetical protein [K02035]
* DIP0324: Putative secreted protein [K02035]
* DIP2128: Putative substrate-binding transport protein [K02035]
* DIP1741: Putative oligopeptide ABC transport system membrane protein [K02033]
* DIP0514: Putative oligopeptide transport system integral membrane protein [K02033]
* DIP2163: Putative ABC transport system permease protein [K02033]
* DIP2127: Putative binding-protein-dependent integral membrane transport protein [K02033]
* DIP0325: Putative transport system membrane protein [K02033, K02034]
* DIP1742: Putative oligopeptide ABC transport system membrane protein [K02034]
* DIP2164: Putative ABC transport system permease protein [K02034]
* DIP2126: Putative binding-protein-dependent integral membrane transport protein [K02031, K02034]
* DIP0513: Putative oligopeptide transport system (integral membrane and ATP-binding proteins) [K02031, K02034]
* DIP1743: Putative ABC transport system ATP-binding protein [K02031, K02032]
* DIP2165: Putative ABC transport system, ATP-binding protein [K02031, K02032]
* DIP0512: Putative oligopeptide transport system ATP-binding protein [K02032]
* DIP2125: Putative ABC transport system, ATP-binding subunit [K02032]
* DIP2273: Putative integral membrane protein [K03217]
* DIP2379: Putative integral membrane protein [K03217]
* secE (DIP0430): Putative translocase protein [K03073]
* secG (DIP1307): protein transport/translocation membrane protein [K03075]
* secY (DIP0540): preprotein translocase SecY subunit [K03076]
* DIP1374: Conserved hypothetical protein [K03210]
* secA (DIP0699): Translocase protein [K03070; EC 7.4.2.8]
* secA2 (DIP1203): Putative preprotein translocase [K03070; EC 7.4.2.8]
* DIP1538: Putative cell division protein [K03110]
* ffh (DIP1533): signal recognition particle protein [K03106; EC 3.6.5.4]
* DIP0090: ABC transport system ATP-binding protein [K20490]
* DIP0089: Putative membrane protein [K20491]

[Compounds on the reference map, across all species]
Oxygen; Orthophosphate; Sulfate; Succinate semialdehyde; 4-Aminobutanoate; L-Noradrenaline; L-Adrenaline; L-Fucose; N-Butyryl-L-homoserine lactone; N-(3-Oxooctanoyl)homoserine lactone; N-Heptanoylhomoserine lactone; N-(3-Hydroxy-7-cis-tetradecenoyl)homoserine lactone; 2-Heptyl-3-hydroxy-quinolone; AI-2; 3',5'-Cyclic diGMP; CAI-1; N-Acyl-L-homoserine lactone; cis-11-Methyl-2-dodecenoic acid; 2-Heptyl-4(1H)-quinolone; N-(4-Coumaroyl)-L-homoserine lactone; (4S)-4-Hydroxy-5-phosphooxypentane-2,3-dione; N-(3-Hydroxybutanoyl)-L-homoserine lactone; N-Hexanoyl-L-homoserine lactone; N-(3-Oxohexanoyl)-L-homoserine lactone; N-Octanoyl-L-homoserine lactone; N-3-Hydroxyoctanoyl-L-homoserine lactone; N-3-Oxo-dodecanoyl-L-homoserine lactone; cis-2-Dodecenoic acid; AIP-1; CSP; CSP; Blp; SHP2; SHP3; cCF10; iCF10; cAD1; iAD1; ComX pheromone; PhrA pentapeptide; PhrC pentapeptide; PhrE pentapeptide; PhrF pentapeptide; PhrG pentapeptide; PhrH pentapeptide; PhrK pentapeptide; NprX peptide; PapR peptide; AIP-2; AIP-3; AIP-4; AgrD peptide; AgrD1 peptide; GBAP; R-THMF
